Glycerophospholipid metabolism in Alicyclobacillus acidocaldarius subsp. acidocaldarius DSM 446
Subsystem of KBase model GCF_000024285.1, a genome-scale metabolic model of Alicyclobacillus acidocaldarius subsp. acidocaldarius DSM 446. It holds 99 reactions and 17 genes.
The model file names no subsystems; reactions are grouped by the subsystem or pathway that their identifiers have in BiGG, VMH, KEGG or MetaCyc, so a group may be only a fragment of its pathway.

reaction | equation | compartment | EC | gene rule | PMID
Lysophospholipase L1 (2-acylglycerophosphoethanolamine, n-C16:1) (periplasm) | H2O + 1-Acyl-sn-glycero-3-phosphoethanolamine hexadec-9-enoyl <=> H+ + Glycerophosphoethanolamine + hexadecenoate | cytosol | 3.1.1.5 | AACI_RS12485 | -
Lysophospholipase L2 (2-acylglycerophosphoethanolamine, n-C12:0) | H2O + 2-Acyl-sn-glycero-3-phosphoethanolamine dodecanoyl <=> H+ + Glycerophosphoethanolamine + ddca | cytosol | 3.1.1.5 | AACI_RS12485 | -
Lysophospholipase L1 (2-acylglycerophosphoethanolamine, n-C18:1) (periplasm) | H2O + L-2-Lysophosphatidylethanolamine <=> H+ + Glycerophosphoethanolamine + octadecenoate | cytosol | 3.1.1.5 | AACI_RS12485 | -
Lysophospholipase L2 (2-acylglycerophosphoethanolamine, n-C16:0) | H2O + 2-Acyl-sn-glycero-3-phosphoethanolamine (n-C16:0) <=> H+ + Palmitate + Glycerophosphoethanolamine | cytosol | 3.1.1.5 | AACI_RS12485 | -
Lysophospholipase L1 (2-acylglycerophosphotidate, n-C16:0) (periplasm) | H2O + 1-hexadecanoyl-sn-glycerol 3-phosphate <=> 2 H+ + Glycerol-3-phosphate + Palmitate | cytosol | 3.1.1.5 | AACI_RS12485 | -
Lysophospholipase L2 (2-acylglycerophosphotidate, n-C12:0) | H2O + 2-dodecanoyl-sn-glycerol 3-phosphate <=> 2 H+ + Glycerol-3-phosphate + ddca | cytosol | 3.1.1.5 | AACI_RS12485 | -
Lysophospholipase L1 (2-acylglycerophosphotidate, n-C12:0) (periplasm) | H2O + 1-dodecanoyl-sn-glycerol 3-phosphate <=> H+ + Glycerol-3-phosphate + ddca | cytosol | 3.1.1.5 | AACI_RS12485 | -
Lysophospholipase L2 (2-acylglycerophosphotidate, n-C18:1) | H2O + 2-octadec-11-enoyl-sn-glycerol 3-phosphate <=> 2 H+ + Glycerol-3-phosphate + octadecenoate | cytosol | 3.1.1.5 | AACI_RS12485 | -
Lysophospholipase L1 (2-acylglycerophosphotidate, n-C18:1) (periplasm) | H2O + 1-octadec-11-enoyl-sn-glycerol 3-phosphate <=> 2 H+ + Glycerol-3-phosphate + octadecenoate | cytosol | 3.1.1.5 | AACI_RS12485 | -
sn-Glycerol-3-phosphate:NADP+ 2-oxidoreductase | NADP + Glycerol-3-phosphate <=> NADPH + H+ + Glycerone-phosphate | cytosol | 1.1.1.94 | AACI_RS08360 | -
sn-Glycerol-3-phosphate:NAD+ 2-oxidoreductase | NAD + Glycerol-3-phosphate <=> NADH + H+ + Glycerone-phosphate | cytosol | 1.1.1.8, 1.1.1.94 | AACI_RS08360 | -
sn-Glycerol-3-phosphate:(acceptor) 2-oxidoreductase | FAD + H+ + Glycerol-3-phosphate <=> Glycerone-phosphate + FADH2 | cytosol | 1.1.5.3, 1.1.99.5 | AACI_RS00305 | -
glycerol-3-phosphate acyltransferase (C18:0) | H+ + Glycerol-3-phosphate + Octadecanoyl-ACP => ACP + 1-octadecanoyl-sn-glycerol 3-phosphate | cytosol | 2.3.1.15 | AACI_RS14000 and AACI_RS06650 and AACI_RS08365 | -
Lysophospholipase L1 (2-acylglycerophosphotidate, n-C18:0) (periplasm) | H2O + 1-octadecanoyl-sn-glycerol 3-phosphate <=> H+ + Glycerol-3-phosphate + ocdca | cytosol | 3.1.1.5 | AACI_RS12485 | -
Phosphatidylglycerol synthase (n-C16:0) | Glycerol-3-phosphate + CDP-1,2-dihexadecanoylglycerol <=> CMP + Phosphatidylglycerophosphate dihexadecanoyl | cytosol | 2.7.8.5 | AACI_RS13620 and AACI_RS07285 | -
Phosphatidylglycerol synthase (n-C18:1) | Glycerol-3-phosphate + CDP-1,2-dioctadec-11-enoylglycerol <=> CMP + Phosphatidylglycerophosphate dioctadec-11-enoyl | cytosol | 2.7.8.5 | AACI_RS13620 and AACI_RS07285 | -
Lysophospholipase L2 (2-acylglycerophosphotidate, n-C18:0) | H2O + 2-octadecanoyl-sn-glycerol 3-phosphate <=> 2 H+ + Glycerol-3-phosphate + ocdca | cytosol | 3.1.1.5 | AACI_RS12485 | -
Lysophospholipase L2 (2-acylglycerophosphotidate, n-C16:1) | H2O + 2-hexadec-9-enoyl-sn-glycerol 3-phosphate <=> 2 H+ + Glycerol-3-phosphate + hexadecenoate | cytosol | 3.1.1.5 | AACI_RS12485 | -
glycerol-3-phosphate acyltransferase (C12:0) | Glycerol-3-phosphate + Dodecanoyl-ACP => ACP + 1-dodecanoyl-sn-glycerol 3-phosphate | cytosol | 2.3.1.15 | AACI_RS14000 and AACI_RS06650 and AACI_RS08365 | -
1-tetradecanoyl-sn-glycerol 3-phosphate O-acyltransferase (n-C12:0) | H+ + Dodecanoyl-ACP + 1-dodecanoyl-sn-glycerol 3-phosphate => ACP + 1,2-didodecanoyl-sn-glycerol 3-phosphate | cytosol | 2.3.1.51 | AACI_RS08385 | -
CDP-diacylglycerol synthetase (n-C12:0) | CTP + 1,2-didodecanoyl-sn-glycerol 3-phosphate <=> PPi + H+ + CDP-1,2-didodecanoylglycerol | cytosol | 2.7.7.41 | AACI_RS07060 | -
Phosphatidylserine syntase (n-C12:0) | L-Serine + CDP-1,2-didodecanoylglycerol => CMP + 2 H+ + phosphatidylserine didodecanoyl | cytosol | 2.7.8.8 | AACI_RS13575 | -
Phosphatidylserine decarboxylase (n-C12:0) | 2 H+ + phosphatidylserine didodecanoyl <=> CO2 + phosphatidylethanolamine didodecanoyl | cytosol | 4.1.1.65 | AACI_RS06605 | -
Phosphatidylglycerol synthase (n-C12:0) | Glycerol-3-phosphate + CDP-1,2-didodecanoylglycerol <=> CMP + Phosphatidylglycerophosphate didodecanoyl | cytosol | 2.7.8.5 | AACI_RS13620 and AACI_RS07285 | -
diacylglycerol kinase (n-C12:0) | ATP + 1,2-Diacyl-sn-glycerol didodecanoyl <=> ADP + 1,2-didodecanoyl-sn-glycerol 3-phosphate | cytosol | 2.7.1.107 | AACI_RS09790 | -
Phosphatidylglycerol synthase (n-C18:0) | Glycerol-3-phosphate + CDP-1,2-dioctadecanoylglycerol <=> CMP + Phosphatidylglycerophosphate dioctadecanoyl | cytosol | 2.7.8.5 | AACI_RS13620 and AACI_RS07285 | -
phosphatidylglycerol phosphate phosphatase (n-C18:0) | H2O + Phosphatidylglycerophosphate dioctadecanoyl => Phosphate + H+ + Phosphatidylglycerol dioctadecanoyl | cytosol | 3.1.3.27 | - | -
Lysophospholipase L2 (2-acylglycerophosphotidate, n-C16:0) | H2O + 2-hexadecanoyl-sn-glycerol 3-phosphate <=> 2 H+ + Glycerol-3-phosphate + Palmitate | cytosol | 3.1.1.5 | AACI_RS12485 | -
glycerol-3-phosphate acyltransferase (C14:0) | Glycerol-3-phosphate + Myristoyl-ACP => ACP + 1-tetradecanoyl-sn-glycerol 3-phosphate | cytosol | 2.3.1.15 | AACI_RS14000 and AACI_RS06650 and AACI_RS08365 | -
1-tetradecanoyl-sn-glycerol 3-phosphate O-acyltransferase (n-C14:0) | H+ + Myristoyl-ACP + 1-tetradecanoyl-sn-glycerol 3-phosphate => ACP + 1,2-ditetradecanoyl-sn-glycerol 3-phosphate | cytosol | 2.3.1.51 | AACI_RS08385 | -
CDP-diacylglycerol synthetase (n-C14:0) | CTP + 1,2-ditetradecanoyl-sn-glycerol 3-phosphate <=> PPi + H+ + CDP-1,2-ditetradecanoylglycerol | cytosol | 2.7.7.41 | AACI_RS07060 | -
Phosphatidylserine syntase (n-C14:0) | L-Serine + CDP-1,2-ditetradecanoylglycerol => CMP + 2 H+ + phosphatidylserine ditetradecanoyl | cytosol | 2.7.8.8 | AACI_RS13575 | -
Phosphatidylserine decarboxylase (n-C14:0) | 2 H+ + phosphatidylserine ditetradecanoyl <=> CO2 + phosphatidylethanolamine ditetradecanoyl | cytosol | 4.1.1.65 | AACI_RS06605 | -
Phosphatidylglycerol synthase (n-C14:0) | Glycerol-3-phosphate + CDP-1,2-ditetradecanoylglycerol <=> CMP + Phosphatidylglycerophosphate ditetradecanoyl | cytosol | 2.7.8.5 | AACI_RS13620 and AACI_RS07285 | -
diacylglycerol kinase (n-C14:0) | ATP + 1,2-Diacyl-sn-glycerol ditetradecanoyl <=> ADP + 1,2-ditetradecanoyl-sn-glycerol 3-phosphate | cytosol | 2.7.1.107 | AACI_RS09790 | -
Lysophospholipase L1 (2-acylglycerophosphotidate, n-C14:0) (periplasm) | H2O + 1-tetradecanoyl-sn-glycerol 3-phosphate <=> H+ + Glycerol-3-phosphate + Myristic acid | cytosol | 3.1.1.5 | AACI_RS12485 | -
glycerol-3-phosphate acyltransferase (C18:1) | 2 H+ + Glycerol-3-phosphate + Octadecenoyl-ACP => ACP + 1-octadec-11-enoyl-sn-glycerol 3-phosphate | cytosol | 2.3.1.15 | AACI_RS14000 and AACI_RS06650 and AACI_RS08365 | -
1-octadec-7-enoyl-sn-glycerol 3-phosphate O-acyltransferase (n-C18:1) | H+ + Octadecenoyl-ACP + 1-octadec-11-enoyl-sn-glycerol 3-phosphate => ACP + 1,2-dioctadec-11-enoyl-sn-glycerol 3-phosphate | cytosol | 2.3.1.51 | AACI_RS08385 | -
diacylglycerol kinase (n-C18:1) | ATP + 1,2-Diacyl-sn-glycerol dioctadec-11-enoyl <=> ADP + 1,2-dioctadec-11-enoyl-sn-glycerol 3-phosphate | cytosol | 2.7.1.107 | AACI_RS09790 | -
CDP-diacylglycerol synthetase (n-C18:1) | CTP + 1,2-dioctadec-11-enoyl-sn-glycerol 3-phosphate <=> PPi + H+ + CDP-1,2-dioctadec-11-enoylglycerol | cytosol | 2.7.7.41 | AACI_RS07060 | -
Phosphatidylserine syntase (n-C18:1) | L-Serine + CDP-1,2-dioctadec-11-enoylglycerol => CMP + 2 H+ + phosphatidylserine dioctadec-11-enoyl | cytosol | 2.7.8.8 | AACI_RS13575 | -
Phosphatidylserine decarboxylase (n-C18:1) | 2 H+ + phosphatidylserine dioctadec-11-enoyl <=> CO2 + phosphatidylethanolamine dioctadec-11-enoyl | cytosol | 4.1.1.65 | AACI_RS06605 | -
Phosphatidylglycerol synthase (n-C14:1) | Glycerol-3-phosphate + CDP-1,2-ditetradec-7-enoylglycerol <=> CMP + Phosphatidylglycerophosphate ditetradec-7-enoyl | cytosol | 2.7.8.5 | AACI_RS13620 and AACI_RS07285 | -
Lysophospholipase L2 (2-acylglycerophosphotidate, n-C14:0) | H2O + 2-tetradecanoyl-sn-glycerol 3-phosphate <=> 2 H+ + Glycerol-3-phosphate + Myristic acid | cytosol | 3.1.1.5 | AACI_RS12485 | -
glycerol-3-phosphate acyltransferase (C14:1) | 2 H+ + Glycerol-3-phosphate + Tetradecenoyl-ACP => ACP + 1-tetradec-7-enoyl-sn-glycerol 3-phosphate | cytosol | 2.3.1.15 | AACI_RS14000 and AACI_RS06650 and AACI_RS08365 | -
Lysophospholipase L1 (2-acylglycerophosphotidate, n-C14:1) (periplasm) | H2O + 1-tetradec-7-enoyl-sn-glycerol 3-phosphate => 2 H+ + Glycerol-3-phosphate + tetradecenoate | cytosol | 3.1.1.5 | AACI_RS12485 | -
glycerol-3-phosphate acyltransferase (C16:1) | 2 H+ + Glycerol-3-phosphate + Hexadecenoyl-ACP => ACP + 1-hexadec-9-enoyl-sn-glycerol 3-phosphate | cytosol | 2.3.1.15 | AACI_RS14000 and AACI_RS06650 and AACI_RS08365 | -
1-hexadec-7-enoyl-sn-glycerol 3-phosphate O-acyltransferase (n-C16:1) | H+ + Hexadecenoyl-ACP + 1-hexadec-9-enoyl-sn-glycerol 3-phosphate => ACP + 1,2-dihexadec-9-enoyl-sn-glycerol 3-phosphate | cytosol | 2.3.1.51 | AACI_RS08385 | -
CDP-diacylglycerol synthetase (n-C16:1) | CTP + 1,2-dihexadec-9-enoyl-sn-glycerol 3-phosphate <=> PPi + H+ + CDP-1,2-dihexadec-9-enoylglycerol | cytosol | 2.7.7.41 | AACI_RS07060 | -
Phosphatidylserine syntase (n-C16:1) | L-Serine + CDP-1,2-dihexadec-9-enoylglycerol => CMP + 2 H+ + phosphatidylserine dihexadec-9-enoyl | cytosol | 2.7.8.8 | AACI_RS13575 | -
Phosphatidylserine decarboxylase (n-C16:1) | 2 H+ + phosphatidylserine dihexadec-9-enoyl <=> CO2 + phosphatidylethanolamine dihexadec-9enoyl | cytosol | 4.1.1.65 | AACI_RS06605 | -
Phosphatidylglycerol synthase (n-C16:1) | Glycerol-3-phosphate + CDP-1,2-dihexadec-9-enoylglycerol <=> CMP + Phosphatidylglycerophosphate dihexadec-9-enoyl | cytosol | 2.7.8.5 | AACI_RS13620 and AACI_RS07285 | -
diacylglycerol kinase (n-C16:1) | ATP + 1,2-Diacyl-sn-glycerol dihexadec-9-enoyl <=> ADP + 1,2-dihexadec-9-enoyl-sn-glycerol 3-phosphate | cytosol | 2.7.1.107 | AACI_RS09790 | -
Lysophospholipase L1 (2-acylglycerophosphotidate, n-C16:1) (periplasm) | H2O + 1-hexadec-9-enoyl-sn-glycerol 3-phosphate <=> 2 H+ + Glycerol-3-phosphate + hexadecenoate | cytosol | 3.1.1.5 | AACI_RS12485 | -
glycerol-3-phosphate acyltransferase (C16:0) | 2 H+ + Glycerol-3-phosphate + Palmitoyl-ACP => ACP + 1-hexadecanoyl-sn-glycerol 3-phosphate | cytosol | 2.3.1.15 | AACI_RS14000 and AACI_RS06650 and AACI_RS08365 | -
1-hexadecanoyl-sn-glycerol 3-phosphate O-acyltransferase (n-C16:0) | H+ + Palmitoyl-ACP + 1-hexadecanoyl-sn-glycerol 3-phosphate => ACP + 1,2-dihexadecanoyl-sn-glycerol 3-phosphate | cytosol | 2.3.1.51 | AACI_RS08385 | -
diacylglycerol kinase (n-C16:0) | ATP + 1,2-Diacyl-sn-glycerol dihexadecanoyl <=> ADP + 1,2-dihexadecanoyl-sn-glycerol 3-phosphate | cytosol | 2.7.1.107 | AACI_RS09790 | -
CDP-diacylglycerol synthetase (n-C16:0) | CTP + 1,2-dihexadecanoyl-sn-glycerol 3-phosphate <=> PPi + H+ + CDP-1,2-dihexadecanoylglycerol | cytosol | 2.7.7.41 | AACI_RS07060 | -
Phosphatidylserine syntase (n-C16:0) | L-Serine + CDP-1,2-dihexadecanoylglycerol => CMP + 2 H+ + phosphatidylserine dihexadecanoyl | cytosol | 2.7.8.8 | AACI_RS13575 | -
Phosphatidylserine decarboxylase (n-C16:0) | 2 H+ + phosphatidylserine dihexadecanoyl <=> CO2 + phosphatidylethanolamine dihexadecanoyl | cytosol | 4.1.1.65 | AACI_RS06605 | -
CTP:sn-glycerol-3-phosphate cytidylyltransferase | CTP + Glycerol-3-phosphate => PPi + CDPglycerol | cytosol | 2.7.7.39 | - | -
Lysophospholipase L1 (2-acylglycerophosphoglycerol, n-C16:1) (periplasm) | H2O + 1-Acyl-sn-glycero-3-phosphoglycerol hexadec-9-enoyl <=> H+ + Glycerophosphoglycerol + hexadecenoate | cytosol | 3.1.1.5 | AACI_RS12485 | -
Glycerophosphodiester phosphodiesterase (Glycerophosphoglycerol) | H2O + Glycerophosphoglycerol => H+ + Glycerol-3-phosphate + Glycerol | cytosol | 3.1.4.46 | AACI_RS01765 and AACI_RS01760 and AACI_RS05150 and AACI_RS00395 | -
Lysophospholipase L2 (2-acylglycerophosphoglycerol, n-C12:0) | H2O + 2-Acyl-sn-glycero-3-phosphoglycerol dodecanoyl <=> H+ + ddca + Glycerophosphoglycerol | cytosol | 3.1.1.5 | AACI_RS12485 | -
Lysophospholipase L1 (2-acylglycerophosphoethanolamine, n-C12:0) (periplasm) | H2O + 1-Acyl-sn-glycero-3-phosphoethanolamine dodecanoyl <=> H+ + Glycerophosphoethanolamine + ddca | cytosol | 3.1.1.5 | AACI_RS12485 | -
Lysophospholipase L2 (2-acylglycerophosphoethanolamine, n-C18:1) | H2O + 2-Acyl-sn-glycero-3-phosphoethanolamine octadec-11-enoyl <=> H+ + Glycerophosphoethanolamine + octadecenoate | cytosol | 3.1.1.5 | AACI_RS12485 | -
Lysophospholipase L2 (2-acylglycerophosphoethanolamine, n-C14:0) | H2O + 2-Acyl-sn-glycero-3-phosphoethanolamine tetradecanoyl <=> H+ + Glycerophosphoethanolamine + Myristic acid | cytosol | 3.1.1.5 | AACI_RS12485 | -
Lysophospholipase L2 (2-acylglycerophosphoethanolamine, n-C18:0) | H2O + 2-Acyl-sn-glycero-3-phosphoethanolamine (n-C18:0) <=> H+ + Glycerophosphoethanolamine + ocdca | cytosol | 3.1.1.5 | AACI_RS12485 | -
Lysophospholipase L1 (2-acylglycerophosphoethanolamine, n-C14:0) (periplasm) | H2O + 1-Acyl-sn-glycero-3-phosphoethanolamine tetradecanoyl <=> H+ + Glycerophosphoethanolamine + Myristic acid | cytosol | 3.1.1.5 | AACI_RS12485 | -
sn-Glycero-3-phosphoethanolamine glycerophosphohydrolase | H2O + Glycerophosphoethanolamine => H+ + Glycerol-3-phosphate + Aminoethanol | cytosol | 3.1.4.2, 3.1.4.46 | AACI_RS01765 and AACI_RS01760 and AACI_RS05150 and AACI_RS00395 | -
Lysophospholipase L1 (2-acylglycerophosphoethanolamine, n-C16:0) (periplasm) | H2O + 1-Acyl-sn-glycero-3-phosphoethanolamine hexadecanoyl <=> H+ + Palmitate + Glycerophosphoethanolamine | cytosol | 3.1.1.5 | AACI_RS12485 | -
Lysophospholipase L1 (2-acylglycerophosphoglycerol, n-C16:0) (periplasm) | H2O + 1-Acyl-sn-glycero-3-phosphoglycerol hexadecanoyl <=> H+ + Palmitate + Glycerophosphoglycerol | cytosol | 3.1.1.5 | AACI_RS12485 | -
Lysophospholipase L2 (2-acylglycerophosphoglycerol, n-C16:0) | H2O + 2-Acyl-sn-glycero-3-phosphoglycerol hexadecanoyl <=> H+ + Palmitate + Glycerophosphoglycerol | cytosol | 3.1.1.5 | AACI_RS12485 | -
Lysophospholipase L1 (2-acylglycerophosphoglycerol, n-C18:0) (periplasm) | H2O + 1-Acyl-sn-glycero-3-phosphoglycerol octadecanoyl <=> H+ + ocdca + Glycerophosphoglycerol | cytosol | 3.1.1.5 | AACI_RS12485 | -
Lysophospholipase L2 (2-acylglycerophosphoglycerol, n-C18:0) | H2O + 2-Acyl-sn-glycero-3-phosphoglycerol octadecanoyl <=> H+ + ocdca + Glycerophosphoglycerol | cytosol | 3.1.1.5 | AACI_RS12485 | -
Lysophospholipase L1 (2-acylglycerophosphoglycerol, n-C14:1) (periplasm) | H2O + 1-Acyl-sn-glycero-3-phosphoglycerol tetradec-7-enoyl <=> H+ + Glycerophosphoglycerol + tetradecenoate | cytosol | 3.1.1.5 | AACI_RS12485 | -
Lysophospholipase L2 (2-acylglycerophosphoglycerol, n-C14:0) | H2O + 2-Acyl-sn-glycero-3-phosphoglycerol tetradecanoyl <=> H+ + Glycerophosphoglycerol + Myristic acid | cytosol | 3.1.1.5 | AACI_RS12485 | -
Lysophospholipase L2 (2-acylglycerophosphoglycerol, n-C18:1) | H2O + 2-Acyl-sn-glycero-3-phosphoglycerol octadec-11-enoyl <=> H+ + Glycerophosphoglycerol + octadecenoate | cytosol | 3.1.1.5 | AACI_RS12485 | -
Lysophospholipase L1 (2-acylglycerophosphoglycerol, n-C12:0) (periplasm) | H2O + 1-Acyl-sn-glycero-3-phosphoglycerol dodecanoyl <=> H+ + ddca + Glycerophosphoglycerol | cytosol | 3.1.1.5 | AACI_RS12485 | -
Lysophospholipase L1 (2-acylglycerophosphoglycerol, n-C14:0) (periplasm) | H2O + 1-Acyl-sn-glycero-3-phosphoglycerol tetradecanoyl <=> H+ + Glycerophosphoglycerol + Myristic acid | cytosol | 3.1.1.5 | AACI_RS12485 | -
Lysophospholipase L1 (2-acylglycerophosphoglycerol, n-C18:1) (periplasm) | H2O + 1-Acyl-sn-glycero-3-phosphoglycerol octadec-11-enoyl <=> H+ + Glycerophosphoglycerol + octadecenoate | cytosol | 3.1.1.5 | AACI_RS12485 | -
Lysophospholipase L2 (2-acylglycerophosphoglycerol, n-C16:1) | H2O + 2-Acyl-sn-glycero-3-phosphoglycerol hexadec-9-enoyl <=> H+ + Glycerophosphoglycerol + hexadecenoate | cytosol | 3.1.1.5 | AACI_RS12485 | -
Lysophospholipase L2 (2-acylglycerophosphoethanolamine, n-C16:1) | H2O + 2-Acyl-sn-glycero-3-phosphoethanolamine hexadec-9-enoyl <=> H+ + Glycerophosphoethanolamine + hexadecenoate | cytosol | 3.1.1.5 | AACI_RS12485 | -
Lysophospholipase L1 (2-acylglycerophosphoethanolamine, n-C14:1) (periplasm) | H2O + 1-Acyl-sn-glycero-3-phosphoethanolamine tetradec-7-enoyl <=> H+ + Glycerophosphoethanolamine + tetradecenoate | cytosol | 3.1.1.5 | AACI_RS12485 | -
1-tetradec-7-enoyl-sn-glycerol 3-phosphate O-acyltransferase (n-C14:1) | H+ + Tetradecenoyl-ACP + 1-tetradec-7-enoyl-sn-glycerol 3-phosphate => ACP + 1,2-ditetradec-7-enoyl-sn-glycerol 3-phosphate | cytosol | 2.3.1.51 | AACI_RS08385 | -
diacylglycerol kinase (n-C14:1) | ATP + 1,2-Diacyl-sn-glycerol ditetradec-7-enoyl <=> ADP + 1,2-ditetradec-7-enoyl-sn-glycerol 3-phosphate | cytosol | 2.7.1.107 | AACI_RS09790 | -
CDP-diacylglycerol synthetase (n-C14:1) | CTP + 1,2-ditetradec-7-enoyl-sn-glycerol 3-phosphate <=> PPi + H+ + CDP-1,2-ditetradec-7-enoylglycerol | cytosol | 2.7.7.41 | AACI_RS07060 | -
Phosphatidylserine syntase (n-C14:1) | L-Serine + CDP-1,2-ditetradec-7-enoylglycerol => CMP + 2 H+ + phosphatidylserine ditetradec-7-enoyl | cytosol | 2.7.8.8 | AACI_RS13575 | -
Phosphatidylserine decarboxylase (n-C14:1) | 2 H+ + phosphatidylserine ditetradec-7-enoyl <=> CO2 + phosphatidylethanolamine ditetradec-7-enoyl | cytosol | 4.1.1.65 | AACI_RS06605 | -
1-octadecanoyl-sn-glycerol 3-phosphate O-acyltransferase (n-C18:0) | 2 H+ + Octadecanoyl-ACP + 1-octadecanoyl-sn-glycerol 3-phosphate => ACP + 1,2-dioctadecanoyl-sn-glycerol 3-phosphate | cytosol | 2.3.1.51 | AACI_RS08385 | -
CDP-diacylglycerol synthetase (n-C18:0) | CTP + 1,2-dioctadecanoyl-sn-glycerol 3-phosphate <=> PPi + H+ + CDP-1,2-dioctadecanoylglycerol | cytosol | 2.7.7.41 | AACI_RS07060 | -
Phosphatidylserine syntase (n-C18:0) | L-Serine + CDP-1,2-dioctadecanoylglycerol => CMP + 2 H+ + phosphatidylserine dioctadecanoyl | cytosol | 2.7.8.8 | AACI_RS13575 | -
Phosphatidylserine decarboxylase (n-C18:0) | 2 H+ + phosphatidylserine dioctadecanoyl <=> CO2 + phosphatidylethanolamine dioctadecanoyl | cytosol | 4.1.1.65 | AACI_RS06605 | -
diacylglycerol kinase (n-C18:0) | ATP + 1,2-Diacyl-sn-glycerol dioctadecanoyl <=> ADP + 1,2-dioctadecanoyl-sn-glycerol 3-phosphate | cytosol | 2.7.1.107 | AACI_RS09790 | -
sn-Glycero-3-phosphocholine glycerophosphohydrolase | H2O + Glycerophosphocholine => H+ + Glycerol-3-phosphate + Choline | cytosol | 3.1.4.2, 3.1.4.46 | AACI_RS01760 and AACI_RS01765 and AACI_RS05150 and AACI_RS00395 | -
Lysophospholipase L2 (2-acylglycerophosphoglycerol, n-C14:1) | H2O + 2-Acyl-sn-glycero-3-phosphoglycerol tetradec-7-enoyl => H+ + Glycerophosphoglycerol + tetradecenoate | cytosol | 3.1.1.5 | AACI_RS12485 | -
Lysophospholipase L2 (2-acylglycerophosphoethanolamine, n-C14:1) | H2O + 2-Acyl-sn-glycero-3-phosphoethanolamine tetradec-7-enoyl => H+ + Glycerophosphoethanolamine + tetradecenoate | cytosol | 3.1.1.5 | AACI_RS12485 | -
Lysophospholipase L1 (2-acylglycerophosphoethanolamine, n-C18:0) (periplasm) | H2O + H+ + L-2-Lysophosphatidylethanolamine => Glycerophosphoethanolamine + ocdca | cytosol | 3.1.1.5 | AACI_RS12485 | -
Lysophospholipase L2 (2-acylglycerophosphotidate, n-C14:1) | H2O + 2-tetradec-7-enoyl-sn-glycerol 3-phosphate => 2 H+ + Glycerol-3-phosphate + tetradecenoate | cytosol | 3.1.1.5 | AACI_RS12485 | -